Valine, leucine, and isoleucine metabolism in Saccharomyces cerevisiae S288C
Subsystem of Results_151006_Aerobic_0.25_iMM904_NADcorrected_1127_FTHFLm_g_m_n_c (tlawrence3/Tasmanian-Devil), a genome-scale metabolic model of Saccharomyces cerevisiae S288C. It holds 18 reactions and 12 genes.
The model file names no subsystems; reactions are grouped by the subsystem or pathway that their identifiers have in BiGG, VMH, KEGG or MetaCyc, so a group may be only a fragment of its pathway.

1. 2 aceto 2 hydroxybutanoate synthase  mitochondrial (R_ACHBSm), EC 2.2.1.6
   2_Oxobutanoate + Pyruvate -> S 2 Aceto 2 hydroxybutanoate + CO2  (mitochondrion)
   Genes: ILV6 [YCL009C] and ILV2 [YMR108W]

2. Ketol acid reductoisomerase  2 Aceto 2 hydroxybutanoate   mitochondrial (R_KARA2im), EC 1.1.1.86
   S 2 Aceto 2 hydroxybutanoate -> R 2 3 Dihydroxy 3 methylpentanoate  (mitochondrion)
   Genes: ILV5 [YLR355C]

3. Dihydroxy acid dehydratase  2 3 dihydroxy 3 methylpentanoate   mitochondrial (R_DHAD2m), EC 4.2.1.9
   R 2 3 Dihydroxy 3 methylpentanoate -> S 3 Methyl 2 oxopentanoate  (mitochondrion)
   Genes: ILV3 [YJR016C]

4. Isoleucine transaminase  mitochondrial (R_ILETAm), EC 2.6.1.42
   2_Oxoglutarate + L_Isoleucine <-> S 3 Methyl 2 oxopentanoate + L_Glutamate  (mitochondrion)
   Genes: BAT1 [YHR208W]

5. Acetolactate synthase  mitochondrial (R_ACLSm), EC 2.2.1.6
   2 Pyruvate -> S 2 Acetolactate + CO2  (mitochondrion)
   Genes: ILV6 [YCL009C] and ILV2 [YMR108W]

6. Acetohydroxy acid isomeroreductase  mitochondrial (R_KARA1im), EC 1.1.1.383, 1.1.1.86
   S 2 Acetolactate -> R 2 3 Dihydroxy 3 methylbutanoate  (mitochondrion)
   Genes: ILV5 [YLR355C]

7. Dihydroxy acid dehydratase  2 3 dihydroxy 3 methylbutanoate   mitochondrial (R_DHAD1m), EC 4.2.1.9
   R 2 3 Dihydroxy 3 methylbutanoate -> 3 Methyl 2 oxobutanoate  (mitochondrion)
   Genes: ILV3 [YJR016C]

8. 2 isopropylmalate synthase  mitochondrial (R_IPPSm), EC 2.3.3.13
   3 Methyl 2 oxobutanoate + Acetyl_CoA -> 3 Carboxy 3 hydroxy 4 methylpentanoate + Coenzyme_A  (mitochondrion)
   Genes: LEU4 [YNL104C]

9. Isoleucine transaminase (R_ILETA), EC 2.6.1.42
   2_Oxoglutarate + L_Isoleucine <-> S 3 Methyl 2 oxopentanoate + L_Glutamate  (cytosol)
   Genes: BAT2 [YJR148W]

10. Leucine transaminase (R_LEUTA), EC 2.6.1.42, 2.6.1.6, 2.6.1.67
   2_Oxoglutarate + L_Leucine <-> 4 Methyl 2 oxopentanoate + L_Glutamate  (cytosol)
   Genes: BAT2 [YJR148W]

11. Valine transaminase (R_VALTA), EC 2.6.1.42, 2.6.1.6
   2_Oxoglutarate + L_Valine <-> 3 Methyl 2 oxobutanoate + L_Glutamate  (cytosol)
   Genes: BAT2 [YJR148W]

12. 2-isopropylmalate synthase (R_IPPS), EC 2.3.3.13
   3 Methyl 2 oxobutanoate + Acetyl_CoA -> 3 Carboxy 3 hydroxy 4 methylpentanoate + Coenzyme_A  (cytosol)
   Genes: LEU9 [YOR108W] or LEU4 [YNL104C]

13. 2-isopropylmalate hydratase (R_IPPMIb), EC 4.2.1.33
   2_Isopropylmaleate <-> 3 Carboxy 3 hydroxy 4 methylpentanoate  (cytosol)
   Genes: LEU1 [YGL009C]

14. 3-isopropylmalate dehydrogenase (R_IPMD), EC 1.1.1.85
   3 Carboxy 2 hydroxy 4 methylpentanoate -> 3 Carboxy 4 methyl 2 oxopentanoate  (cytosol)
   Genes: LEU2 [YCL018W]

15. 2-Oxo-4-methyl-3-carboxypentanoate decarboxylation (R_OMCDC), EC 1.1.1.85
   3 Carboxy 4 methyl 2 oxopentanoate -> 4 Methyl 2 oxopentanoate + CO2  (cytosol)
   Genes: BAT2 [YJR148W]

16. 3-isopropylmalate dehydratase (R_IPPMIa), EC 4.2.1.33
   3 Carboxy 2 hydroxy 4 methylpentanoate <-> 2_Isopropylmaleate  (cytosol)
   Genes: LEU1 [YGL009C]

17. L-threonine deaminase (R_THRD_L), EC 4.3.1.19
   L_Threonine -> 2_Oxobutanoate  (cytosol)
   Genes: CHA1 [YCL064C] or SRY1 [YKL218C]

18. Valine transaminase  mitochondiral (R_VALTAim), EC 2.6.1.42, 2.6.1.6
   2_Oxoglutarate + L_Valine -> 3 Methyl 2 oxobutanoate + L_Glutamate  (mitochondrion)
   Genes: BAT1 [YHR208W]

Genes: ILV6, ILV2, ILV3, BAT2, BAT1, LEU2, LEU1, LEU9, LEU4, ILV5, CHA1, SRY1